MetaCyc:salicylate biosynthesis II in an organism or community that the file does not name
Subsystem of Model Exported from COBRA Toolbox (emilpaulitz/PCM), a genome-scale metabolic model of an organism or community that the file does not name. It holds 4 reactions and 2 genes.

1. chorismate hydroxymutase, EC 5.4.4.2
   2 H+, proton + Chorismate + 2.85024 prot_Q9M9V6 => Isochorismate  (chloroplast)
   Genes: At1g18870
   Rhea 18985, 18986; KEGG R01717; MetaNetX MNXR100784

2. chorismate hydroxymutase (reversible), EC 5.4.4.2
   Isochorismate + 9.62747 prot_Q9M9V6 => 2 H+, proton + Chorismate  (chloroplast)
   Genes: At1g18870
   Rhea 18985, 18986; KEGG R01717; MetaNetX MNXR100784

3. chorismate hydroxymutase, EC 5.4.4.2
   2 H+, proton + Chorismate + 2.85887 prot_Q9S7H8 => Isochorismate  (chloroplast)
   Genes: At1g74710
   Rhea 18985, 18986; KEGG R01717; MetaNetX MNXR100784

4. chorismate hydroxymutase (reversible), EC 5.4.4.2
   Isochorismate + 9.65664 prot_Q9S7H8 => 2 H+, proton + Chorismate  (chloroplast)
   Genes: At1g74710
   Rhea 18985, 18986; KEGG R01717; MetaNetX MNXR100784